One subsystem of SRR9220241.asm1 (Gibbons-Lab/2021_microbiome_course_data), a genome-scale metabolic model of an organism or community that the file does not name: 26 reactions and 27 genes.
The model file names no subsystems; reactions are grouped by the subsystem or pathway that their identifiers have in BiGG, VMH, KEGG or MetaCyc, so a group may be only a fragment of its pathway.

1. Alcohol dehydrogenase (ethanol, NADP), EC 1.1.1.1, 1.1.1.184, 1.1.1.2, 1.1.1.21, 1.1.1.71
   Ethanol + NADP+ <-> Acetaldehyde + H+ + NADPH  (cytosol)
   Genes: k141_0_382 or k141_0_58 or k141_10_45

2. Enolase, EC 4.2.1.11
   D-Glycerate 2-phosphate <-> H2O + Phosphoenolpyruvate  (cytosol)
   Genes: k141_0_204

3. Pyruvate kinase, EC 2.7.1.40
   ADP + H+ + Phosphoenolpyruvate -> ATP + Pyruvate  (cytosol)
   Genes: k141_0_238

4. L-lactate dehydrogenase, EC 1.1.1.27
   L-Lactate + NAD+ <-> H+ + NADH + Pyruvate  (cytosol)
   Genes: k141_18_19 or k141_9_145

5. Pyruvate dehydrogenase, EC 1.2.1.51, 1.2.4.1, 1.8.1.4, 2.3.1.12
   CoA + NAD+ + Pyruvate -> Acetyl-CoA + CO2 + NADH  (cytosol)
   Genes: k141_0_533

6. Phosphoenolpyruvate synthase, EC 2.7.9.2
   ATP + H2O + Pyruvate -> AMP + 2 H+ + Phosphoenolpyruvate + Phosphate  (cytosol)
   Genes: k141_18_185

7. Fructose-bisphosphate aldolase, EC 4.1.2.13
   D-Fructose 1,6-bisphosphate <-> Dihydroxyacetone phosphate + Glyceraldehyde 3-phosphate  (cytosol)
   Genes: k141_18_59

8. Triose-phosphate isomerase, EC 5.3.1.1
   Dihydroxyacetone phosphate <-> Glyceraldehyde 3-phosphate  (cytosol)
   Genes: k141_0_407 or k141_0_408

9. Fructose 6-phosphate aldolase, EC 4.1.2
   D-Fructose 6-phosphate <-> Dihydroxyacetone + Glyceraldehyde 3-phosphate  (cytosol)

10. Glyceraldehyde-3-phosphate dehydrogenase, EC 1.2.1.12, 1.2.1.59
   Glyceraldehyde 3-phosphate + NAD+ + Phosphate <-> 3-Phospho-D-glyceroyl phosphate + H+ + NADH  (cytosol)
   Genes: k141_9_108

11. Glyceraldehyde-3-phosphate dehydrogenase (NAD(P)+) (phosphorylating), EC 1.2.1.13, 1.2.1.59
   3-Phospho-D-glyceroyl phosphate + H+ + NADPH -> Glyceraldehyde 3-phosphate + NADP+ + Phosphate  (cytosol)
   Genes: k141_9_108

12. Phosphoglycerate kinase, EC 2.7.2.3
   3-Phospho-D-glycerate + ATP <-> 3-Phospho-D-glyceroyl phosphate + ADP  (cytosol)
   Genes: k141_0_407

13. Fructose-bisphosphatase, EC 3.1.3.11
   D-Fructose 1,6-bisphosphate + H2O -> D-Fructose 6-phosphate + Phosphate  (cytosol)
   Genes: k141_9_21

14. Glucose 6 phosphate isomerase, EC 5.3.1.9
   Beta D glucose 6 phosphate <-> D-Fructose 6-phosphate  (cytosol)
   Genes: k141_18_251

15. Glucose-6-phosphate isomerase, EC 5.3.1.9
   D-Glucose 6-phosphate <-> D-Fructose 6-phosphate  (cytosol)
   Genes: k141_18_251

16. Glucose-6-phosphateisomerase,glycosome
   Alpha-D-glucose 6 phosphate <-> D-Fructose 6-phosphate  (cytosol)
   Genes: k141_18_251

17. Glucose-1-phosphatase, EC 3.1.3.10
   D-Glucose 1-phosphate + H2O -> D-Glucose + Phosphate  (cytosol)
   Genes: k141_0_347 or k141_0_498 or k141_9_21

18. Hexokinase (D-glucose:ATP), EC 2.7.1.1, 2.7.1.2
   ATP + D-Glucose -> ADP + D-Glucose 6-phosphate + H+  (cytosol)
   Genes: k141_0_546 or k141_13_30 or k141_13_34 or k141_9_123

19. Glucose-6-phosphate phosphatase, EC 3.1.3.58, 3.1.3.9
   D-Glucose 6-phosphate + H2O -> D-Glucose + Phosphate  (cytosol)
   Genes: k141_0_498 or k141_0_546

20. Glucose-1-phosphatase, EC 3.1.3.10
   D-Glucose 1-phosphate + H2O -> D-Glucose + Phosphate  (periplasm)
   Genes: k141_8_9

21. Glycine-cleavage complex, EC 1.8.1.4
   Dihydrolipolprotein H2S2X + NAD+ -> H+ + Lipoylprotein S2X + NADH  (cytosol)
   Genes: k141_0_533 or k141_7_45

22. Glucose-1-phosphate adenylyltransferase, EC 2.7.7.27
   ATP + D-Glucose 1-phosphate + H+ -> ADPglucose + Diphosphate  (cytosol)
   Genes: k141_0_282

23. Glucokinase/hexokinase (glc-A)
   ATP + Alpha D-glucose -> ADP + Alpha-D-glucose 6 phosphate + H+  (cytosol)
   Genes: k141_13_34

24. Phosphoglycerate mutase, EC 5.4.2.1, 5.4.2.11, 5.4.2.12
   D-Glycerate 2-phosphate <-> 3-Phospho-D-glycerate  (cytosol)
   Genes: k141_18_406

25. 1,4-alpha-glucan branching enzyme (glycogen -> bglycogen), EC 2.4.1.18
   Glycogen C6H10O5 -> Branching glycogen  (cytosol)
   Genes: k141_0_227

26. Glycogen debranching enzyme (bglycogen -> glycogen), EC 2.4.1.18
   Branching glycogen -> Glycogen C6H10O5  (cytosol)
   Genes: k141_0_245

Genes: k141_0_382, k141_0_58, k141_10_45, k141_0_204, k141_18_59, k141_9_21, k141_0_347, k141_0_498, k141_8_9, k141_18_251, k141_0_546, k141_9_108, k141_0_533, k141_7_45, k141_0_227, k141_0_245, k141_0_282, k141_13_34, k141_13_30, k141_9_123, k141_18_19, k141_9_145, k141_0_407, k141_18_406, k141_18_185, k141_0_238, k141_0_408

Subsystem: Glycolysis / Gluconeogenesis